Glycerolipid metabolism in Anaerococcus mediterraneensis
Subsystem of 1870984.4 (emmamglass/ProbioticsAndWomensHealth), a genome-scale metabolic model of Anaerococcus mediterraneensis. It holds 6 reactions and 12 genes.
The model file names no subsystems; reactions are grouped by the subsystem or pathway that their identifiers have in BiGG, VMH, KEGG or MetaCyc, so a group may be only a fragment of its pathway.
The model names genes by KEGG entries, such as ped:ING2D1G_1292. These are probably homologs, not this organism's own genes.

- 1,2-Diacyl-sn-glycerol + ATP ⇌ 1,2-diacyl-sn-glycerol 3-phosphate + ADP + H+ in the cytosol. ATP:1,2-diacylglycerol 3-phosphotransferase (EC 2.7.1.107), encoded by ped:ING2D1G_1292 or blau:DQQ01_03955 or apr:Apre_0330.
- H2O + NAD + D-Glyceraldehyde → NADH + 2 H+ + Glycerate in the cytosol. D-Glyceraldehyde:Nad+ Oxidoreductase (EC 1.2.1.3), encoded by apr:Apre_1153 or apr:Apre_0503.
- Glyceride + H2O ⇌ Carboxylic acid + H+ + Glycerol in the cytosol. Monoacylglycerol Acylhydrolase (EC 3.1.1.23, 3.1.1.79), encoded by thb:N186_08475 or has:Halsa_0899 or hau:Haur_2956.
- NAD + Glycerol ⇌ NADH + H+ + Glycerone in the cytosol. Glycerol:Nad+ 2-Oxidoreductase (EC 1.1.1.6), encoded by cpas:Clopa_4186 or lwd:JCM16777_0682.
- ATP + Glycerol ⇌ ADP + H+ + Glycerol-3-phosphate in the cytosol. ATP:glycerol 3-phosphotransferase (EC 2.7.1.30), encoded by apr:Apre_1491.
- UDP-glucose + 1,2-Diacyl-sn-glycerol ⇌ Glcbeta1->3acyl2Gro + UDP in the cytosol. UDPglucose:1,2-diacylglycerol 3-D-glucosyltransferase (EC 2.4.1.157, 2.4.1.336), encoded by mpz:Marpi_0366.

Genes: ped:ING2D1G_1292, blau:DQQ01_03955, apr:Apre_0330, cpas:Clopa_4186, lwd:JCM16777_0682, apr:Apre_1153, apr:Apre_0503, thb:N186_08475, has:Halsa_0899, hau:Haur_2956, apr:Apre_1491, mpz:Marpi_0366